Pathway: Pyrimidine metabolism - Rickettsia typhi TH1527
KEGG pathway rtt00240
Organism: Rickettsia typhi TH1527 (Prokaryotes > Bacteria > Alphaproteobacteria > Rickettsia)
Derived from the reference map by orthology, which does not show that the pathway is active here.
Class: Metabolism > Nucleotide metabolism

Pyrimidine deoxyribonucleotide biosynthesis, UDP => dTTP (module M00938, complete in this genome)
1) UDP => dUDP. dUDP + Thioredoxin disulfide + H2O <=> Thioredoxin + UDP (R02018, EC 1.17.4.1). Catalysed by ribonucleoside-diphosphate reductase alpha chain: RTTH1527_02435; ribonucleoside-diphosphate reductase beta chain: nrdF (RTTH1527_02430).
2) dUDP <=> dUTP. ATP + dUDP <=> ADP + dUTP (R02331, EC 2.7.4.6). Catalysed by nucleoside-diphosphate kinase: ndk (RTTH1527_00365).
3) dUTP => dUMP. dUTP + H2O <=> dUMP + Diphosphate (R02100, EC 3.6.1.23). Catalysed by dUTP diphosphatase: dut (RTTH1527_01890).
4) dUMP => dTMP. 5,10-Methylenetetrahydrofolate + dUMP + NADPH + H+ <=> Tetrahydrofolate + dTMP + NADP+ (R06613, EC 2.1.1.148). Catalysed by thymidylate synthase (FAD): thyX (RTTH1527_01420).
5) dTMP => dTDP. ATP + dTMP <=> ADP + dTDP (R02094, EC 2.7.4.9). Catalysed by dTMP kinase: tmk (RTTH1527_03255).
6) dTDP <=> dTTP. ATP + dTDP <=> ADP + dTTP (R02093, EC 2.7.4.6). Catalysed by nucleoside-diphosphate kinase: ndk.

Pyrimidine ribonucleotide biosynthesis, UMP => UDP/UTP,CDP/CTP (module M00052, complete in this genome)
1) UMP <=> UDP. ATP + UMP <=> ADP + UDP (R00158, EC 2.7.4.22). Catalysed by uridylate kinase: pyrH (RTTH1527_00705).
2) UDP <=> UTP. ATP + UDP <=> ADP + UTP (R00156, EC 2.7.4.6). Catalysed by nucleoside-diphosphate kinase: ndk.
3) UTP => CTP. ATP + UTP + Ammonia <=> ADP + Orthophosphate + CTP (R00571, EC 6.3.4.2). Catalysed by CTP synthase: pyrG (RTTH1527_01795). Alternatively: ATP + UTP + L-Glutamine + H2O <=> ADP + Orthophosphate + CTP + L-Glutamate (R00573, EC 6.3.4.2). Catalysed by CTP synthase: pyrG.
4) CTP <=> CDP. ATP + CDP <=> ADP + CTP (R00570, EC 2.7.4.6). Catalysed by nucleoside-diphosphate kinase: ndk.

Deoxyribonucleotide biosynthesis, ADP/GDP/CDP/UDP => dATP/dGTP/dCTP/dUTP (module M00053, complete in this genome)
1) ADP => dADP. dADP + Thioredoxin disulfide + H2O <=> Thioredoxin + ADP (R02017, EC 1.17.4.1). Catalysed by ribonucleoside-diphosphate reductase alpha chain: RTTH1527_02435; ribonucleoside-diphosphate reductase beta chain: nrdF.
2) dADP => dATP. ATP + dADP <=> ADP + dATP (R01137, EC 2.7.4.6). Catalysed by nucleoside-diphosphate kinase: ndk.
3) New starting compound: GDP => dGDP. dGDP + Thioredoxin disulfide + H2O <=> GDP + Thioredoxin (R02019, EC 1.17.4.1). Catalysed by ribonucleoside-diphosphate reductase alpha chain: RTTH1527_02435; ribonucleoside-diphosphate reductase beta chain: nrdF.
4) dGDP => dGTP. ATP + dGDP <=> ADP + dGTP (R01857, EC 2.7.4.6). Catalysed by nucleoside-diphosphate kinase: ndk.
5) New starting compound: CDP => dCDP. dCDP + Thioredoxin disulfide + H2O <=> Thioredoxin + CDP (R02024, EC 1.17.4.1). Catalysed by ribonucleoside-diphosphate reductase alpha chain: RTTH1527_02435; ribonucleoside-diphosphate reductase beta chain: nrdF.
6) dCDP <=> dCTP. ATP + dCDP <=> ADP + dCTP (R02326, EC 2.7.4.6). Catalysed by nucleoside-diphosphate kinase: ndk.
7) New starting compound: UDP => dUDP. Reaction R02018 (RTTH1527_02435, nrdF), as in step 1 of module M00938.
8) dUDP <=> dUTP. Reaction R02331 (ndk), as in step 2 of module M00938.

Further reactions
- dUMP => dUDP. ATP + dUMP <=> ADP + dUDP (R02098, EC 2.7.4.9). Catalysed by dTMP kinase: tmk.
- dTTP => dTMP. dTTP + H2O <=> dTMP + Diphosphate (R11323, EC 3.6.1.-). Catalysed by nucleoside triphosphate pyrophosphatase: RTTH1527_03855.
- UTP => UMP. UTP + H2O <=> UMP + Diphosphate (R00662, EC 3.6.1.-). Catalysed by nucleoside triphosphate pyrophosphatase: RTTH1527_03855.
- CTP => CMP. CTP + H2O <=> CMP + Diphosphate (R00515, EC 3.6.1.-). Catalysed by nucleoside triphosphate pyrophosphatase: RTTH1527_03855.
- CMP <=> CDP. ATP + CMP <=> ADP + CDP (R00512, EC 2.7.4.25). Catalysed by CMP/dCMP kinase: cmk (RTTH1527_02470).
- dCMP <=> dCDP. ATP + dCMP <=> ADP + dCDP (R01665, EC 2.7.4.25). Catalysed by CMP/dCMP kinase: cmk.
- 2'-Deoxy-5-hydroxymethylcytidine-5'-diphosphate => 2'-Deoxy-5-hydroxymethylcytidine-5'-triphosphate. 2'-Deoxy-5-hydroxymethylcytidine-5'-diphosphate + ATP <=> 2'-Deoxy-5-hydroxymethylcytidine-5'-triphosphate + ADP (R00139, EC 2.7.4.6). Catalysed by nucleoside-diphosphate kinase: ndk.
- dCTP => dUTP. dCTP + H2O <=> dUTP + Ammonia (R02325, EC 3.5.4.13). Catalysed by dCTP deaminase: dcd (RTTH1527_00295).

Modules complete in this genome
- Pyrimidine ribonucleotide biosynthesis, UMP => UDP/UTP,CDP/CTP (M00052)
- Deoxyribonucleotide biosynthesis, ADP/GDP/CDP/UDP => dATP/dGTP/dCTP/dUTP (M00053)
- Pyrimidine deoxyribonucleotide biosynthesis, UDP => dTTP (M00938)
